Nicotinate and nicotinamide metabolism in an organism or community that the file does not name
Subsystem of Model Exported from COBRA Toolbox (emilpaulitz/PCM), a genome-scale metabolic model of an organism or community that the file does not name. It holds 12 reactions and 43 genes.

1. L-aspartate:oxygen oxidoreductase, EC 1.4.3.16
   O2, oxygen + Aspartate -> Hydrogen peroxide + iminoaspartate  (chloroplast)
   Genes: ATShahdara_5G22570

2. NADPH:NAD+ oxidoreductase, EC 1.6.1.1, 1.6.1.2, 1.6.1.3
   NAD+ + NADPH <-> NADH + NADP+  (chloroplast)

3. NAD+ phosphohydrolase, EC 3.6.1.22, 3.6.1.9
   H2O, water + NAD+ -> Adenosine 5-monophosphate + 2 H+, proton + Nicotinamide D-ribonucleotide  (chloroplast)
   Genes: At5g20070
   Note: Imported from aragem model, gpr from Uniprot

4. nicotinamide amidohydrolase, EC 3.5.1.19
   H2O, water + H+, proton + Nicotinamide -> Ammonia + Nicotinate  (chloroplast)
   Genes: GRMZM2G022192_T01.CDS or GRMZM5G819320_T01.CDS or GRMZM2G022192_T03.CDS or GRMZM5G819320_T02.CDS or GRMZM2G022192_T02.CDS or GRMZM2G443495_T02.CDS or GRMZM2G053466_T07.CDS or GRMZM2G169087_T01.CDS or GRMZM2G117614_T01.CDS or GRMZM2G053466_T08.CDS or GRMZM2G117614_T04.CDS or GRMZM2G111309_T01.CDS or GRMZM2G053466_T04.CDS or GRMZM2G443495_T04.CDS or GRMZM2G443495_T05.CDS or GRMZM2G159542_T02.CDS or GRMZM2G117614_T03.CDS or GRMZM2G443495_T01.CDS or GRMZM2G053466_T03.CDS or GRMZM2G159542_T01.CDS or GRMZM2G053466_T01.CDS or GRMZM2G053466_T02.CDS or GRMZM2G103825_T01.CDS or GRMZM2G023023_T01.CDS or GRMZM2G053466_T06.CDS or GRMZM2G443495_T03.CDS or GRMZM2G117614_T02.CDS or GRMZM2G053466_T05.CDS
   Note: Evidence and GPR from Uniprot or BRENDA

5. 5-phospho-alpha-D-ribose 1-diphosphate:nicotinate ligase (ADP, diphosphate-forming), EC 6.3.4.21
   H2O, water + Adenosine 5-triphosphate + 5-Phosphoribosyl 1-pyrophosphate + Nicotinate -> Adenosine 5-diphosphate + Orthophosphate + Diphosphate, Pyrophosphate + H+, proton + Nicotinic acid ribonucleotide  (chloroplast)
   Genes: Potri.007G045400 or Potri.005G139800
   Note: Evidence and GPR from Uniprot or BRENDA

6. ATP:nicotinamide-nucleotide adenylyltransferase, EC 2.7.7.1, 2.7.7.18
   Adenosine 5-triphosphate + H+, proton + Nicotinamide D-ribonucleotide -> NAD+ + Diphosphate, Pyrophosphate  (chloroplast)
   Genes: unknown gene
   Note: Evidence and GPR from Uniprot or BRENDA

7. ATP:nicotinamide-nucleotide adenylyltransferase, EC 2.7.7.1, 2.7.7.18
   Adenosine 5-triphosphate + H+, proton + Nicotinic acid ribonucleotide -> Diphosphate, Pyrophosphate + Deamino-NAD+  (chloroplast)
   Genes: Potri.005G032300 or Potri.013G021900 or Potri.T047200
   Note: Evidence and GPR from Uniprot or BRENDA

8. deamino-NAD+ nucleotidohydrolase, EC 3.6.1.22, 3.6.1.9
   H2O, water + Deamino-NAD+ -> Adenosine 5-monophosphate + 2 H+, proton + Nicotinic acid ribonucleotide  (chloroplast)
   Genes: At5g20070
   Note: Imported from aragem model, gpr from Uniprot

9. deamido-NAD+:ammonia ligase (AMP-forming), EC 6.3.1.5, 6.3.5.1
   Adenosine 5-triphosphate + Ammonia + Deamino-NAD+ -> NAD+ + Diphosphate, Pyrophosphate + Adenosine 5-monophosphate + H+, proton  (chloroplast)
   Genes: unknown gene
   Note: Evidence and GPR from Uniprot or BRENDA

10. deamido-NAD+:L-glutamine amido-ligase (AMP-forming), EC 6.3.5.1
   H2O, water + Adenosine 5-triphosphate + Glutamine + Deamino-NAD+ -> NAD+ + Diphosphate, Pyrophosphate + Adenosine 5-monophosphate + Glutamate + H+, proton  (chloroplast)
   Genes: Potri.003G143700 or Potri.001G087400
   Note: Evidence and GPR from Uniprot or BRENDA

11. NADP+ 2'-phosphohydrolase, EC 3.1.3.108
   H2O, water + NADP+ -> NAD+ + Orthophosphate  (chloroplast)
   Genes: GRMZM5G839422_T01.CDS or GRMZM2G110063_T01.CDS or GRMZM2G110063_T02.CDS
   Note: Evidence and GPR from Uniprot or BRENDA

12. succinate-semialdehyde:NAD+ oxidoreductase, EC 1.2.1.16, 1.2.1.24
   H2O, water + NAD+ + Succinate semialdehyde -> NADH + H+, proton + Succinate  (chloroplast)
   Genes: Potri.016G102000 or Potri.010G174000 or Potri.008G081900
   Note: Evidence and GPR from Uniprot or BRENDA

Genes: ATShahdara_5G22570, At5g20070, GRMZM5G839422_T01.CDS, GRMZM2G110063_T01.CDS, GRMZM2G110063_T02.CDS, GRMZM2G022192_T01.CDS, GRMZM5G819320_T01.CDS, GRMZM2G022192_T03.CDS, GRMZM5G819320_T02.CDS, GRMZM2G022192_T02.CDS, GRMZM2G443495_T02.CDS, GRMZM2G053466_T07.CDS, GRMZM2G169087_T01.CDS, GRMZM2G117614_T01.CDS, GRMZM2G053466_T08.CDS, GRMZM2G117614_T04.CDS, GRMZM2G111309_T01.CDS, GRMZM2G053466_T04.CDS, GRMZM2G443495_T04.CDS, GRMZM2G443495_T05.CDS, GRMZM2G159542_T02.CDS, GRMZM2G117614_T03.CDS, GRMZM2G443495_T01.CDS, GRMZM2G053466_T03.CDS, GRMZM2G159542_T01.CDS, GRMZM2G053466_T01.CDS, GRMZM2G053466_T02.CDS, GRMZM2G103825_T01.CDS, GRMZM2G023023_T01.CDS, GRMZM2G053466_T06.CDS, GRMZM2G443495_T03.CDS, GRMZM2G117614_T02.CDS, GRMZM2G053466_T05.CDS, Potri.016G102000, Potri.010G174000, Potri.008G081900, Potri.003G143700, Potri.001G087400, Potri.007G045400, Potri.005G139800, Potri.005G032300, Potri.013G021900, Potri.T047200